# Monobactam biosynthesis - Bacillus thuringiensis BMB171
KEGG pathway btb00261
Organism: Bacillus thuringiensis BMB171 (Prokaryotes > Bacteria > Bacilli > Bacillus)
The steps and any description are KEGG's general ones. This genome's genes are matched to them by orthology.
Class: Metabolism > Biosynthesis of other secondary metabolites

[Reactions]
  L-4-Hydroxyphenylglycine + L-Arginine + L-Serine => Nocardicin G. 5 ATP + 3 L-4-Hydroxyphenylglycine + L-Arginine + L-Serine + H2O <=> 5 AMP + 5 Diphosphate + Nocardicin G + L-4-Hydroxyphenylglycyl-L-arginine (R10880). Catalysed by MbtH protein: BMB171_C2078.
  L-Aspartate => 4-Phospho-L-aspartate. ATP + L-Aspartate <=> ADP + 4-Phospho-L-aspartate (R00480, EC 2.7.2.4). Catalysed by aspartate kinase: dapG1 (BMB171_C1615), dapG2 (BMB171_C3466).
  Sulfate => Adenylyl sulfate. ATP + Sulfate <=> Diphosphate + Adenylyl sulfate (R00529, EC 2.7.7.4). Catalysed by sulfate adenylyltransferase: sat (BMB171_C1259).
  Pyruvate + L-Aspartate 4-semialdehyde => (2S,4S)-4-Hydroxy-2,3,4,5-tetrahydrodipicolinate. L-Aspartate 4-semialdehyde + Pyruvate <=> (2S,4S)-4-Hydroxy-2,3,4,5-tetrahydrodipicolinate + H2O (R10147, EC 4.3.3.7). Catalysed by 4-hydroxy-tetrahydrodipicolinate synthase: dapA1 (BMB171_C2535), dapA2 (BMB171_C3465).
  (2S,4S)-4-Hydroxy-2,3,4,5-tetrahydrodipicolinate => 2,3,4,5-Tetrahydrodipicolinate. 2,3,4,5-Tetrahydrodipicolinate + NAD+ + H2O <=> (2S,4S)-4-Hydroxy-2,3,4,5-tetrahydrodipicolinate + NADH + H+ (R04198, EC 1.17.1.8). Catalysed by 4-hydroxy-tetrahydrodipicolinate reductase: dapB (BMB171_C1365).
  (2S,4S)-4-Hydroxy-2,3,4,5-tetrahydrodipicolinate => 2,3,4,5-Tetrahydrodipicolinate. 2,3,4,5-Tetrahydrodipicolinate + NADP+ + H2O <=> (2S,4S)-4-Hydroxy-2,3,4,5-tetrahydrodipicolinate + NADPH + H+ (R04199, EC 1.17.1.8). Catalysed by 4-hydroxy-tetrahydrodipicolinate reductase: dapB.

[Other genes on the map]
  asd (BMB171_C2125): aspartate-semialdehyde dehydrogenase [K00133; EC 1.2.1.11]
  asd2 (BMB171_C3467): aspartate-semialdehyde dehydrogenase [K00133; EC 1.2.1.11]
